Tyrosine metabolism in Limosilactobacillus fermentum
Subsystem of 1613.511 (emmamglass/ProbioticsAndWomensHealth), a genome-scale metabolic model of Limosilactobacillus fermentum. It holds 3 reactions and 8 genes.
The model file names no subsystems; reactions are grouped by the subsystem or pathway that their identifiers have in BiGG, VMH, KEGG or MetaCyc, so a group may be only a fragment of its pathway.
Gene identifiers with a prefix, such as lfe:LAF_0797, appear to be sequence matches in KEGG and can belong to other species.

1. 4-Hydroxyphenylethanol:NAD+ oxidoreductase (rxn38669_c), EC 1.1.1.1, 1.1.1.90
   4-Hydroxyphenylacetaldehyde + NADH + H+ <=> Tyrosol + NAD  (cytosol)
   Genes: lfe:LAF_0797 or lff:LBFF_1039

2. 3,4-Dihydroxyphenylglycolaldehyde Reductase (rxn38318_c), EC 1.1.1.1
   3,4-Dihydroxymandelaldehyde + NADH + H+ <=> 3,4-Dihydroxyphenylethyleneglycol + NAD  (cytosol)
   Genes: lff:LBFF_1744 or brl:BZG35_12830 or lli:uc509_1501 or lfe:LAF_0169 or lfe:LAF_1528 or lfe:LAF_0277

3. 4-Hydroxyphenylpyruvate:oxygen oxidoreductase (decarboxylating) (rxn00033_c), EC 1.2.3.13
   2 p-hydroxyphenylpyruvate + O2 => 2 4-Hydroxyphenylacetate + 2 CO2  (cytosol)

Genes: lfe:LAF_0797, lff:LBFF_1039, lff:LBFF_1744, brl:BZG35_12830, lli:uc509_1501, lfe:LAF_0169, lfe:LAF_1528, lfe:LAF_0277